A KEGG organism pathway
Organism: Shewanella halifaxensis (Prokaryotes > Bacteria > other Gammaproteobacteria > Shewanella)
Projected from a reference pathway through KEGG orthologs, so not all of it need apply to this organism.

## Reaction sequence 1
1) Pyruvate => (S)-2-Acetolactate. (S)-2-Acetolactate + CO2 <=> 2 Pyruvate (R00226, EC 2.2.1.6). Catalysed by acetolactate synthase I/II/III large subunit: Shal_0842, Shal_2387, Shal_3944; acetolactate synthase I/III small subunit: Shal_2388; acetolactate synthase II small subunit: Shal_3943.
2) (S)-2-Acetolactate <=> 3-Hydroxy-3-methyl-2-oxobutanoic acid (R05071, EC 1.1.1.86). Catalysed by ketol-acid reductoisomerase: Shal_3945.
3) 3-Hydroxy-3-methyl-2-oxobutanoic acid => (R)-2,3-Dihydroxy-3-methylbutanoate. (R)-2,3-Dihydroxy-3-methylbutanoate + NADP+ <=> 3-Hydroxy-3-methyl-2-oxobutanoic acid + NADPH + H+ (R04440, EC 1.1.1.86). Catalysed by ketol-acid reductoisomerase: Shal_3945.
  Alternative to steps 2-3: (S)-2-Acetolactate => (R)-2,3-Dihydroxy-3-methylbutanoate. (R)-2,3-Dihydroxy-3-methylbutanoate + NADP+ <=> (S)-2-Acetolactate + NADPH + H+ (R04439, EC 1.1.1.86). Catalysed by ketol-acid reductoisomerase: Shal_3945.
4) (R)-2,3-Dihydroxy-3-methylbutanoate => 3-Methyl-2-oxobutanoic acid. (R)-2,3-Dihydroxy-3-methylbutanoate <=> 3-Methyl-2-oxobutanoic acid + H2O (R04441, EC 4.2.1.9). Catalysed by dihydroxy-acid dehydratase: Shal_3941.
5) 3-Methyl-2-oxobutanoic acid <=> L-Valine. L-Valine + 2-Oxoglutarate <=> 3-Methyl-2-oxobutanoic acid + L-Glutamate (R01214, EC 2.6.1.42). Catalysed by branched-chain amino acid aminotransferase: Shal_3942, Shal_3964.
6) New starting compound: 2-Oxobutanoate => (S)-2-Aceto-2-hydroxybutanoate. Pyruvate + 2-Oxobutanoate <=> (S)-2-Aceto-2-hydroxybutanoate + CO2 (R08648, EC 2.2.1.6). Catalysed by acetolactate synthase I/II/III large subunit: Shal_0842, Shal_2387, Shal_3944; acetolactate synthase I/III small subunit: Shal_2388; acetolactate synthase II small subunit: Shal_3943.
7) (S)-2-Aceto-2-hydroxybutanoate <=> (R)-3-Hydroxy-3-methyl-2-oxopentanoate (R05069, EC 1.1.1.86). Catalysed by ketol-acid reductoisomerase: Shal_3945.
8) (R)-3-Hydroxy-3-methyl-2-oxopentanoate => (R)-2,3-Dihydroxy-3-methylpentanoate. (R)-2,3-Dihydroxy-3-methylpentanoate + NADP+ <=> (R)-3-Hydroxy-3-methyl-2-oxopentanoate + NADPH + H+ (R05068, EC 1.1.1.86). Catalysed by ketol-acid reductoisomerase: Shal_3945.
9) (R)-2,3-Dihydroxy-3-methylpentanoate => (S)-3-Methyl-2-oxopentanoic acid. (R)-2,3-Dihydroxy-3-methylpentanoate <=> (S)-3-Methyl-2-oxopentanoic acid + H2O (R05070, EC 4.2.1.9). Catalysed by dihydroxy-acid dehydratase: Shal_3941.
10) (S)-3-Methyl-2-oxopentanoic acid <=> L-Isoleucine. L-Isoleucine + 2-Oxoglutarate <=> (S)-3-Methyl-2-oxopentanoic acid + L-Glutamate (R02199, EC 2.6.1.42). Catalysed by branched-chain amino acid aminotransferase: Shal_3942, Shal_3964.

## Reaction sequence 2
1) Oxaloacetate + Acetyl-CoA => Citrate. Citrate + CoA <=> Acetyl-CoA + H2O + Oxaloacetate (R00351, EC 2.3.3.1, 2.3.3.5). Catalysed by citrate synthase: Shal_2494; 2-methylcitrate synthase: Shal_1962.
2) Citrate => Isocitrate. Citrate <=> cis-Aconitate + H2O (R01325, EC 4.2.1.3). Catalysed by aconitate hydratase 2 / 2-methylisocitrate dehydratase: Shal_0482. Then: Isocitrate <=> cis-Aconitate + H2O (R01900, EC 4.2.1.3). Catalysed by aconitate hydratase 2 / 2-methylisocitrate dehydratase: Shal_0482. Alternatively: Citrate <=> Isocitrate (R01324, EC 4.2.1.3). Catalysed by aconitate hydratase 2 / 2-methylisocitrate dehydratase: Shal_0482.
3) Isocitrate => 2-Oxoglutarate. Isocitrate + NADP+ <=> Oxalosuccinate + NADPH + H+ (R01899, EC 1.1.1.42). Catalysed by isocitrate dehydrogenase: Shal_1718. Then: Oxalosuccinate <=> 2-Oxoglutarate + CO2 (R00268, EC 1.1.1.42). Catalysed by isocitrate dehydrogenase: Shal_1718. Alternatively: Isocitrate + NADP+ <=> 2-Oxoglutarate + CO2 + NADPH + H+ (R00267, EC 1.1.1.42). Catalysed by isocitrate dehydrogenase: Shal_1718. Alternatively: Isocitrate + NAD+ <=> 2-Oxoglutarate + CO2 + NADH + H+ (R00709, EC 1.1.1.41). Catalysed by isocitrate dehydrogenase (NAD+): Shal_3069.

## Reaction sequence 3
1) L-Glutamate => N-Acetyl-L-glutamate. Acetyl-CoA + L-Glutamate <=> CoA + N-Acetyl-L-glutamate (R00259, EC 2.3.1.1). Catalysed by amino-acid N-acetyltransferase: Shal_0432.
2) N-Acetyl-L-glutamate => N-Acetyl-L-glutamate 5-phosphate. ATP + N-Acetyl-L-glutamate <=> ADP + N-Acetyl-L-glutamate 5-phosphate (R02649, EC 2.7.2.8). Catalysed by acetylglutamate kinase: Shal_4092.
3) N-Acetyl-L-glutamate 5-phosphate => N-Acetyl-L-glutamate 5-semialdehyde. N-Acetyl-L-glutamate 5-semialdehyde + Orthophosphate + NADP+ <=> N-Acetyl-L-glutamate 5-phosphate + NADPH + H+ (R03443, EC 1.2.1.38). Catalysed by N-acetyl-gamma-glutamyl-phosphate reductase: Shal_4093.
4) N-Acetyl-L-glutamate 5-semialdehyde => N-Acetylornithine. N-Acetylornithine + 2-Oxoglutarate <=> N-Acetyl-L-glutamate 5-semialdehyde + L-Glutamate (R02283, EC 2.6.1.11). Catalysed by acetylornithine/N-succinyldiaminopimelate aminotransferase: Shal_3610.
5) N-Acetylornithine => L-Ornithine. N-Acetylornithine + H2O <=> Acetate + L-Ornithine (R00669, EC 3.5.1.16). Catalysed by acetylornithine deacetylase: Shal_4094.

## Reaction sequence 4
1) 3-Methyl-2-oxobutanoic acid + Acetyl-CoA => alpha-Isopropylmalate. alpha-Isopropylmalate + CoA <=> Acetyl-CoA + 3-Methyl-2-oxobutanoic acid + H2O (R01213, EC 2.3.3.13). Catalysed by 2-isopropylmalate synthase: Shal_0438.
2) alpha-Isopropylmalate => (2R,3S)-3-Isopropylmalate. alpha-Isopropylmalate <=> 2-Isopropylmaleate + H2O (R03968, EC 4.2.1.33). Catalysed by 3-isopropylmalate/(R)-2-methylmalate dehydratase large subunit: Shal_0440; 3-isopropylmalate/(R)-2-methylmalate dehydratase small subunit: Shal_0441. Then: (2R,3S)-3-Isopropylmalate <=> 2-Isopropylmaleate + H2O (R04001, EC 4.2.1.33). Catalysed by 3-isopropylmalate/(R)-2-methylmalate dehydratase large subunit: Shal_0440; 3-isopropylmalate/(R)-2-methylmalate dehydratase small subunit: Shal_0441.
3) (2R,3S)-3-Isopropylmalate => 4-Methyl-2-oxopentanoate. (2R,3S)-3-Isopropylmalate + NAD+ <=> (2S)-2-Isopropyl-3-oxosuccinate + NADH + H+ (R04426, EC 1.1.1.85). Catalysed by 3-isopropylmalate dehydrogenase: Shal_0439. Then: 4-Methyl-2-oxopentanoate + CO2 <=> (2S)-2-Isopropyl-3-oxosuccinate (R01652). Non-enzymatic.

## Reaction sequence 5
1) Pyruvate + Thiamin diphosphate => 2-(alpha-Hydroxyethyl)thiamine diphosphate. Pyruvate + Thiamin diphosphate <=> 2-(alpha-Hydroxyethyl)thiamine diphosphate + CO2 (R00014, EC 1.2.4.1, 2.2.1.6). Catalysed by pyruvate dehydrogenase E1 component: Shal_0476; acetolactate synthase I/II/III large subunit: Shal_0842, Shal_2387, Shal_3944; acetolactate synthase I/III small subunit: Shal_2388; acetolactate synthase II small subunit: Shal_3943.
2) 2-(alpha-Hydroxyethyl)thiamine diphosphate + Enzyme N6-(lipoyl)lysine <=> [Dihydrolipoyllysine-residue acetyltransferase] S-acetyldihydrolipoyllysine + Thiamin diphosphate (R03270, EC 1.2.4.1). Catalysed by pyruvate dehydrogenase E1 component: Shal_0476.
3) [Dihydrolipoyllysine-residue acetyltransferase] S-acetyldihydrolipoyllysine => Acetyl-CoA + Enzyme N6-(dihydrolipoyl)lysine. Acetyl-CoA + Enzyme N6-(dihydrolipoyl)lysine <=> CoA + [Dihydrolipoyllysine-residue acetyltransferase] S-acetyldihydrolipoyllysine (R02569, EC 2.3.1.12). Catalysed by pyruvate dehydrogenase E2 component (dihydrolipoyllysine-residue acetyltransferase): Shal_0477.
  Alternative to steps 1-3: Pyruvate => Acetyl-CoA. Pyruvate + CoA + NAD+ <=> Acetyl-CoA + CO2 + NADH + H+ (R00209, EC 1.2.1.104). Catalysed by pyruvate dehydrogenase E1 component: Shal_0476; dihydrolipoyl dehydrogenase: Shal_0478; pyruvate dehydrogenase E2 component (dihydrolipoyllysine-residue acetyltransferase): Shal_0477. Alternatively: 2 Reduced ferredoxin + Acetyl-CoA + CO2 + 2 H+ <=> 2 Oxidized ferredoxin + Pyruvate + CoA (R01196, EC 1.2.7.1). Catalysed by pyruvate-ferredoxin/flavodoxin oxidoreductase: Shal_0641. Alternatively: Pyruvate + CoA + Oxidized flavodoxin <=> Acetyl-CoA + CO2 + Reduced flavodoxin (R10866, EC 1.2.8.1). Catalysed by pyruvate-ferredoxin/flavodoxin oxidoreductase: Shal_0641.
4) Enzyme N6-(dihydrolipoyl)lysine => Enzyme N6-(lipoyl)lysine. Enzyme N6-(dihydrolipoyl)lysine + NAD+ <=> Enzyme N6-(lipoyl)lysine + NADH + H+ (R07618, EC 1.8.1.4). Catalysed by dihydrolipoyl dehydrogenase: Shal_0478.

## Reaction sequence 6 (genes listed for only part of it)
1) Pyruvate => (R)-2-Methylmalate. Reaction R07399. No gene is listed for this step.
2) (R)-2-Methylmalate => 2-Methylmaleate. (R)-2-Methylmalate <=> 2-Methylmaleate + H2O (R03896, EC 4.2.1.35). Catalysed by 3-isopropylmalate/(R)-2-methylmalate dehydratase large subunit: Shal_0440; 3-isopropylmalate/(R)-2-methylmalate dehydratase small subunit: Shal_0441.
3) 2-Methylmaleate => D-erythro-3-Methylmalate. 2-Methylmaleate + H2O <=> D-erythro-3-Methylmalate (R03898, EC 4.2.1.35). Catalysed by 3-isopropylmalate/(R)-2-methylmalate dehydratase large subunit: Shal_0440; 3-isopropylmalate/(R)-2-methylmalate dehydratase small subunit: Shal_0441.
4) D-erythro-3-Methylmalate => 2-Oxobutanoate. 2-Oxobutanoate + CO2 + NADH + H+ <=> D-erythro-3-Methylmalate + NAD+ (R00994, EC 1.1.1.85). Catalysed by 3-isopropylmalate dehydrogenase: Shal_0439.

## Further reactions
  L-Aspartate => 4-Phospho-L-aspartate. ATP + L-Aspartate <=> ADP + 4-Phospho-L-aspartate (R00480, EC 2.7.2.4). Catalysed by aspartate kinase: Shal_0788.
  4-Phospho-L-aspartate => L-Aspartate 4-semialdehyde. L-Aspartate 4-semialdehyde + Orthophosphate + NADP+ <=> 4-Phospho-L-aspartate + NADPH + H+ (R02291, EC 1.2.1.11). Catalysed by aspartate-semialdehyde dehydrogenase: Shal_2643.
  2-Oxoglutarate <=> L-Glutamate. L-Alanine + 2-Oxoglutarate <=> Pyruvate + L-Glutamate (R00258, EC 2.6.1.2). Catalysed by alanine-synthesizing transaminase: Shal_2246.
  Links 2-Oxoglutarate + L-Phenylalanine and L-Glutamate + Phenylpyruvate. L-Phenylalanine + 2-Oxoglutarate <=> Phenylpyruvate + L-Glutamate (R00694, EC 2.6.1.1). Catalysed by aspartate aminotransferase: Shal_2042.
  Links 2-Oxoglutarate + L-Tyrosine and L-Glutamate + 3-(4-Hydroxyphenyl)pyruvate. L-Tyrosine + 2-Oxoglutarate <=> 3-(4-Hydroxyphenyl)pyruvate + L-Glutamate (R00734, EC 2.6.1.1). Catalysed by aspartate aminotransferase: Shal_2042.
  2-Oxoglutarate => Succinyl-CoA. 2-Oxoglutarate + CoA + NAD+ <=> Succinyl-CoA + CO2 + NADH + H+ (R08549, EC 1.2.1.105). Catalysed by 2-oxoglutarate dehydrogenase E1 component: Shal_2489; dihydrolipoyl dehydrogenase: Shal_0478; 2-oxoglutarate dehydrogenase E2 component (dihydrolipoamide succinyltransferase): Shal_2488.
  2-Oxoadipate => Glutaryl-CoA. 2-Oxoadipate + CoA + NAD+ <=> Glutaryl-CoA + CO2 + NADH + H+ (R01933, EC 1.2.1.-). Catalysed by dihydrolipoyl dehydrogenase: Shal_0478; 2-oxoglutarate dehydrogenase E2 component (dihydrolipoamide succinyltransferase): Shal_2488.
  3-Methyl-2-oxobutanoic acid => 2-Methylpropanoyl-CoA. 3-Methyl-2-oxobutanoic acid + CoA + NAD+ <=> 2-Methylpropanoyl-CoA + CO2 + NADH + H+ (R01210, EC 1.2.1.25). Catalysed by 2-oxoisovalerate dehydrogenase E1 component subunit alpha: Shal_2234; 2-oxoisovalerate dehydrogenase E1 component subunit beta: Shal_2233; dihydrolipoyl dehydrogenase: Shal_0478; 2-oxoisovalerate dehydrogenase E2 component (dihydrolipoyl transacylase): Shal_2232.
  2-Oxobutanoate <=> (S)-2-Aminobutanoate. (S)-2-Aminobutanoate + 2-Oxoglutarate <=> 2-Oxobutanoate + L-Glutamate (R10991, EC 2.6.1.42). Catalysed by branched-chain amino acid aminotransferase: Shal_3942, Shal_3964.
  (S)-3-Methyl-2-oxopentanoic acid => (S)-2-Methylbutanoyl-CoA. (S)-3-Methyl-2-oxopentanoic acid + CoA + NAD+ <=> (S)-2-Methylbutanoyl-CoA + CO2 + NADH + H+ (R03171, EC 1.2.1.25). Catalysed by 2-oxoisovalerate dehydrogenase E1 component subunit alpha: Shal_2234; 2-oxoisovalerate dehydrogenase E1 component subunit beta: Shal_2233; dihydrolipoyl dehydrogenase: Shal_0478; 2-oxoisovalerate dehydrogenase E2 component (dihydrolipoyl transacylase): Shal_2232.
  Oxaloacetate <=> L-Aspartate. L-Aspartate + 2-Oxoglutarate <=> Oxaloacetate + L-Glutamate (R00355, EC 2.6.1.1). Catalysed by aspartate aminotransferase: Shal_2042.
  alpha-Isopropylmalate => (2R,3S)-3-Isopropylmalate. (2R,3S)-3-Isopropylmalate <=> alpha-Isopropylmalate (R10170, EC 4.2.1.33). Catalysed by 3-isopropylmalate/(R)-2-methylmalate dehydratase large subunit: Shal_0440; 3-isopropylmalate/(R)-2-methylmalate dehydratase small subunit: Shal_0441.
  (2R,3S)-3-Isopropylmalate => 4-Methyl-2-oxopentanoate. (2R,3S)-3-Isopropylmalate + NAD+ <=> 4-Methyl-2-oxopentanoate + CO2 + NADH + H+ (R10052, EC 1.1.1.85). Catalysed by 3-isopropylmalate dehydrogenase: Shal_0439.
  4-Methyl-2-oxopentanoate <=> L-Leucine. L-Leucine + 2-Oxoglutarate <=> 4-Methyl-2-oxopentanoate + L-Glutamate (R01090, EC 2.6.1.42). Catalysed by branched-chain amino acid aminotransferase: Shal_3942, Shal_3964.
  4-Methyl-2-oxopentanoate => 3-Methylbutanoyl-CoA. 4-Methyl-2-oxopentanoate + CoA + NAD+ <=> 3-Methylbutanoyl-CoA + CO2 + NADH + H+ (R01651, EC 1.2.1.25). Catalysed by 2-oxoisovalerate dehydrogenase E1 component subunit alpha: Shal_2234; 2-oxoisovalerate dehydrogenase E1 component subunit beta: Shal_2233; dihydrolipoyl dehydrogenase: Shal_0478; 2-oxoisovalerate dehydrogenase E2 component (dihydrolipoyl transacylase): Shal_2232.
  L-Alanine <=> Pyruvate. L-Alanine + Glyoxylate <=> Pyruvate + Glycine (R00369, EC 2.6.1.44). Catalysed by alanine-glyoxylate transaminase / serine-glyoxylate transaminase / serine-pyruvate transaminase: Shal_3939.
  2-(2'-Methylthio)ethylmalic acid <=> 3-(2'-Methylthio)ethylmalic acid (R08620, EC 4.2.1.170). Catalysed by 3-isopropylmalate/(R)-2-methylmalate dehydratase large subunit: Shal_0440.
  Links 2-Oxo-5-methylthiopentanoic acid and Homomethionine. 2-Oxo-5-methylthiopentanoic acid + L-Amino acid <=> Homomethionine + 2-Oxo acid (R08622, EC 2.6.1.-). Catalysed by branched-chain amino acid aminotransferase: Shal_3942, Shal_3964.
  2-(3'-Methylthio)propylmalic acid <=> 3-(3'-Methylthio)propylmalic acid (R08624, EC 4.2.1.170). Catalysed by 3-isopropylmalate/(R)-2-methylmalate dehydratase large subunit: Shal_0440.
  Links 2-Oxo-6-methylthiohexanoic acid and Dihomomethionine. 2-Oxo-6-methylthiohexanoic acid + L-Amino acid <=> Dihomomethionine + 2-Oxo acid (R08626, EC 2.6.1.-). Catalysed by branched-chain amino acid aminotransferase: Shal_3942, Shal_3964.
  2-(4'-Methylthio)butylmalic acid <=> 3-(4'-Methylthio)butylmalic acid (R08628, EC 4.2.1.170). Catalysed by 3-isopropylmalate/(R)-2-methylmalate dehydratase large subunit: Shal_0440.
  2-(5'-Methylthio)pentylmalic acid <=> 3-(5'-Methylthio)pentylmalic acid (R08634, EC 4.2.1.170). Catalysed by 3-isopropylmalate/(R)-2-methylmalate dehydratase large subunit: Shal_0440.
  2-(6'-Methylthio)hexylmalic acid <=> 3-(6'-Methylthio)hexylmalic acid (R08641, EC 4.2.1.170). Catalysed by 3-isopropylmalate/(R)-2-methylmalate dehydratase large subunit: Shal_0440.
  2-(7'-Methylthio)heptylmalic acid <=> 3-(7'-Methylthio)heptylmalic acid (R08645, EC 4.2.1.170). Catalysed by 3-isopropylmalate/(R)-2-methylmalate dehydratase large subunit: Shal_0440.

This pathway is 2-Oxocarboxylic acid metabolism - Shewanella halifaxensis.
KEGG pathway shl01210
Class: Pathway map

2-Oxocarboxylic acids, also called 2-oxo acids and alpha-keto acids, are the most elementary set of metabolites that includes pyruvate (2-oxopropanoate), 2-oxobutanoate, oxaloacetate (2-oxosuccinate) and 2-oxoglutarate. This diagram illustrates the architecture of chain extension and modification reaction modules for 2-oxocarboxylic acids. The chain extension module RM001 is a tricarboxylic pathway where acetyl-CoA derived carbon is used to extend the chain length by one. The chain modification modules RM002 (including RM032) and RM033, together with a reductive amination step (RC00006 or RC00036), generate basic and branched-chain amino acids, respectively. The modification module RM030 is used in the biosynthesis of glucosinolates, a class of plant secondary metabolites, for conversion to oxime followed by addition of thio-glucose moiety. Furthermore, the chain extension from 2-oxoadipate to 2-oxosuberate is followed by coenzyme B biosynthesis in methonogenic archaea.

## Modules complete in this genome
  Valine/isoleucine biosynthesis, pyruvate => valine / 2-oxobutanoate => isoleucine (M00019)
  Ornithine biosynthesis, glutamate => ornithine (M00028)
  Citrate cycle, first carbon oxidation, oxaloacetate => 2-oxoglutarate (M00010)
  Citrate cycle, second carbon oxidation, 2-oxoglutarate => oxaloacetate (M00011)
  Leucine biosynthesis, 2-oxoisovalerate => 2-oxoisocaproate (M00432)
  Pyruvate oxidation, pyruvate => acetyl-CoA (M00307)
